Cardiolipin Biosynthesis CL(a-13:0/i-15:0/i-21:0/i-14:0)[rac] (SMP0397104)

Organism: Homo sapiens
Category: Metabolite Pathway / Metabolic

Description:
Cardiolipin (CL) is an important component of the inner mitochondrial membrane where it constitutes about 20% of the total lipid composition. It is essential for the optimal function of numerous enzymes that are involved in mitochondrial energy metabolism (Wikipedia). Cardiolipin biosynthesis occurs mainly in the mitochondria, but there also exists an alternative synthesis route for CDP-diacylglycerol that takes place in the endoplasmic reticulum. This second route may supplement this pathway. All membrane-localized enzymes are coloured dark green in the image. First, dihydroxyacetone phosphate (or glycerone phosphate) from glycolysis is used by the cytosolic enzyme glycerol-3-phosphate dehydrogenase [NAD(+)] to synthesize sn-glycerol 3-phosphate. Second, the mitochondrial outer membrane enzyme glycerol-3-phosphate acyltransferase esterifies an acyl-group to the sn-1 position of sn-glycerol 3-phosphate to form 1-acyl-sn-glycerol 3-phosphate (lysophosphatidic acid or LPA). Third, the enzyme 1-acyl-sn-glycerol-3-phosphate acyltransferase converts LPA into phosphatidic acid (PA or 1,2-diacyl-sn-glycerol 3-phosphate) by esterifying an acyl-group to the sn-2 position of the glycerol backbone. PA is then transferred to the inner mitochondrial membrane to continue cardiolipin synthesis. Fourth, magnesium-dependent phosphatidate cytidylyltransferase catalyzes the conversion of PA into CDP-diacylglycerol. Fifth, CDP-diacylglycerol--glycerol-3-phosphate 3-phosphatidyltransferase synthesizes phosphatidylglycerophosphate (PGP). Sixth, phosphatidylglycerophosphatase and protein-tyrosine phosphatase dephosphorylates PGP to form phosphatidylglycerol (PG). Last, cardiolipin synthase catalyzes the synthesis of cardiolipin by transferring a phosphatidyl group from a second CDP-diacylglycerol to PG. It requires a divalent metal cation cofactor.

Reactions among these elements:
1. Dihydroxyacetone phosphate + NADH => Glycerol 3-phosphate + NAD; enzyme: Glycerol-3-phosphate dehydrogenase [NAD(+)], cytoplasmic (GPD1)
2. Anteisotridecanoyl-CoA + Glycerol 3-phosphate => Coenzyme A + LysoPA(a-13:0/0:0); enzyme: Glycerol-3-phosphate acyltransferase (GPAM)
3. LysoPA(a-13:0/0:0) + Isopentadecanoyl-CoA => PA(a-13:0/i-15:0) + Coenzyme A; enzyme: 1-Acyl-sn-glycerol-3-phosphate acyltransferase epsilon (AGPAT5)
4. Cytidine triphosphate + PA(a-13:0/i-15:0) => Pyrophosphate + CDP-DG(a-13:0/i-15:0); enzyme: Phosphatidate cytidylyltransferase 2 (CDS2)
5. CDP-DG(a-13:0/i-15:0) + Glycerol 3-phosphate => PGP(a-13:0/i-15:0) + Cytidine monophosphate; enzyme: CDP-diacylglycerol--glycerol-3-phosphate 3-phosphatidyltransferase, mitochondrial (PGS1)

Proteins:
Glycerol-3-phosphate dehydrogenase [NAD(+)], cytoplasmic (GPD1, P21695); 1-Acyl-sn-glycerol-3-phosphate acyltransferase epsilon (AGPAT5, Q9NUQ2); Phosphatidate cytidylyltransferase 2 (CDS2, O95674); CDP-diacylglycerol--glycerol-3-phosphate 3-phosphatidyltransferase, mitochondrial (PGS1, Q32NB8); Phosphatidylglycerophosphatase and protein-tyrosine phosphatase 1 (PTPMT1, Q8WUK0); Cardiolipin synthase (CRLS1, Q9UJA2); Glycerol-3-phosphate acyltransferase

Genes in the diagram:
GPAM

Metabolites:
Anteisotridecanoyl-CoA; CDP-DG(a-13:0/i-15:0); CDP-DG(i-21:0/i-14:0); Coenzyme A; Cytidine monophosphate; Cytidine triphosphate; Dihydroxyacetone phosphate; Glycerol 3-phosphate; Hydrogen Ion; Isopentadecanoyl-CoA; LysoPA(a-13:0/0:0); NAD; NADH; PA(a-13:0/i-15:0); PG(16:0/16:0); PGP(a-13:0/i-15:0); Phosphate; Pyrophosphate; Water

References:
PMID 16678169, PMID 21173190, PMID 22409430, PMID 18238778, PMID 24549054, PMID 7772607, PMID 14702039, PMID 17974005